747.973 (emmamglass/PATHGENN): Pyruvate metabolism
Organism: Pasteurella multocida
11 reactions and 17 genes.
The model file names no subsystems; reactions are grouped by the subsystem or pathway that their identifiers have in BiGG, VMH, KEGG or MetaCyc, so a group may be only a fragment of its pathway.
The model names genes by KEGG entries, such as maq:Maqu_1536. These are probably homologs, not this organism's own genes.

1. Glyoxalase Ii (rxn33079_c), EC 3.1.2.6
   (R)-S-Lactoylglutathione + H2O <-> D-Lactate + GSH + H+  (cytosol)
   Genes: maq:Maqu_1536 or srg:XF24_00487 or pdag:4362423_00927 or pdag:4362423_01030

2. (R)-S-Lactoylglutathione methylglyoxal-lyase (isomerizing) (rxn38132_c), EC 4.4.1.5
   (R)-S-Lactoylglutathione <-> GSH + 2-Oxopropanal  (cytosol)
   Genes: mmed:Mame_04769 or pdag:4362423_01308

3. Aldehyde Dehydrogenase (rxn38862_c), EC 1.2.1.22, 1.2.1.23, 1.2.1.3
   H2O + NAD + 2-Oxopropanal <-> NADH + Pyruvate + 2 H+  (cytosol)
   Genes: pdag:4362423_01527

4. Pyruvate Formate Lyase (rxn34258_c), EC 2.3.1.54
   CoA + Pyruvate <-> Acetyl-CoA + Formate  (cytosol)
   Genes: bhud:A6A11_07110 or pdag:4362423_00369

5. L-Lactate Dehydrogenase (Ferricytochrome) (rxn35452_c), EC 1.1.2.3
   L-Lactate + 2 Cytochrome c3+ <-> Pyruvate + 2 H+ + 2 Cytochrome c2+  (cytosol)
   Genes: spiu:SPICUR_03650

6. Malate Dehydrogenase (Oxaloacetate Decarboxylating) (Nadp+) (rxn27983_c), EC 1.1.1.40
   NADP + L-Malate <-> NADPH + CO2 + Pyruvate  (cytosol)
   Genes: pdag:4362423_01370

7. NTP:pyruvate O2-phosphotransferase (rxn01667_c), EC 2.7.1.40
   NTP + Pyruvate <-> NDP + Phosphoenolpyruvate + H+  (cytosol)
   Genes: pdag:4362423_00790

8. Phosphoenolpyruvate Carboxylase (rxn32421_c), EC 4.1.1.31
   H2O + CO2 + Phosphoenolpyruvate <-> Phosphate + Oxaloacetate + H+  (cytosol)
   Genes: pdag:4362423_00814

9. Oxaloacetate Carboxy-Lyase (Pyruvate-Forming) (rxn00162_c), EC 1.1.1.38, 1.1.1.40, 4.1.1.112
   Oxaloacetate + H+ -> CO2 + Pyruvate  (cytosol)
   Genes: pdag:4362423_01741 or pdag:4362423_01742

10. Acylphosphatase (rxn34196_c), EC 3.6.1.7
   Acetylphosphate + H2O -> Phosphate + Acetate + H+  (cytosol)
   Genes: pdag:4362423_00604 or pecq:AD017_30410

11. (S)-lactaldehyde:NAD+ oxidoreductase (rxn30087_c), EC 1.2.1.-, 1.2.1.21, 1.2.1.22
   H2O + NAD + L-Lactaldehyde <-> NADH + 2 H+ + L-Lactate  (cytosol)
   Genes: pdag:4362423_01527